One subsystem of Polaromonas sp. JS666 SEED model (ModelSEED/ProjectNotebooks), a genome-scale metabolic model of Polaromonas sp. JS666: 9 reactions and 8 genes.

1. Chorismate pyruvate-lyase (amino-accepting), EC 4.1.3.27
   L-Glutamine + Chorismate => Pyruvate + L-Glutamate + H+ + Anthranilate  (cytosol)
   Genes: peg.1059 and peg.1061

2. N-(5-Phospho-D-ribosyl)anthranilate:pyrophosphate, EC 2.4.2.18
   Anthranilate + PRPP => PPi + N-5-phosphoribosyl-anthranilate  (cytosol)
   Genes: peg.1056

3. N-(5-Phospho-beta-D-ribosyl)anthranilate ketol-isomerase, EC 5.3.1.24
   N-5-phosphoribosyl-anthranilate <=> 1-(2-carboxyphenylamino)-1-deoxyribulose 5-phosphate  (cytosol)
   Genes: peg.5157

4. 1-(2-Carboxyphenylamino)-1-deoxy-D-ribulose-5-phosphate, EC 4.1.1.48
   H+ + 1-(2-carboxyphenylamino)-1-deoxyribulose 5-phosphate => H2O + CO2 + Indoleglycerol phosphate  (cytosol)
   Genes: peg.1055

5. (1S,2R)-1-C-(indol-3-yl)glycerol 3-phosphate, EC 4.1.2.8
   Indoleglycerol phosphate <=> Glyceraldehyde3-phosphate + indol  (cytosol)
   Genes: peg.5155 and peg.5156

6. L-Serine hydro-lyase (adding indoleglycerol-phosphate), EC 4.2.1.20
   L-Serine + Indoleglycerol phosphate <=> H2O + L-Tryptophan + Glyceraldehyde3-phosphate  (cytosol)
   Genes: peg.5155 and peg.5156

7. L-Serine hydro-lyase (adding indoleglycerol-phosphate), EC 4.2.1.20
   L-Serine + indol <=> H2O + L-Tryptophan  (cytosol)
   Genes: peg.5155 and peg.5156

8. N-(5'-Phospho-D-ribosylformimino)-5-amino-1-, EC 5.3.1.16
   phosphoribosylformiminoaicar-phosphate <=> phosphoribulosylformimino-AICAR-phosphate  (cytosol)
   Genes: peg.3126

9. Chorismate pyruvate-lyase (amino-accepting), EC 4.1.3.27
   NH3 + Chorismate => H2O + Pyruvate + H+ + Anthranilate  (cytosol)
   Genes: peg.1059 and peg.1061

Genes: peg.1059, peg.1061, peg.3126, peg.5155, peg.5156, peg.5157, peg.1055, peg.1056

Subsystem: Tryptophan synthesis